Path2Models BMID000000140832: Tetracycline biosynthesis
Organism: Dinoroseobacter shibae (strain DFL 12)
1 reaction and 4 genes.
The model assigns no subsystems; reactions are grouped by the KEGG pathway of their KEGG reaction, so a group may be only a fragment of its pathway. Arrows are two-way because the pipeline did not curate directions.

1. Acetyl-CoA:carbon-dioxide ligase (ADP-forming) (MNXR358_i), EC 6.4.1.2
   H(+) + malonyl-CoA(5-) + ADP + phosphate ⇌ acetyl-CoA(4-) + ATP + bicarbonate  (intracellular)
   Genes: Dshi_0131 or Dshi_1395 or Dshi_1396 or Dshi_3146